Organism: Bos taurus
Category: Metabolic

Reactions:
1. NADH + Dihydroxyacetone phosphate + Hydrogen Ion => NAD + Glycerol 3-phosphate; enzyme: Glycerol-3-phosphate dehydrogenase [NAD(+)], cytoplasmic (GPD1)
2. Decanoyl-CoA + Glycerol 3-phosphate => Coenzyme A + LPA(10:0/0:0); enzyme: Dihydroxyacetone phosphate acyltransferase (GNPAT)
3. Transport: LPA(10:0/0:0) [Mitochondrial Outer Membrane] => LPA(10:0/0:0) [Endoplasmic Reticulum Membrane]
4. Anteisoheneicosanoyl-CoA + LPA(10:0/0:0) => Coenzyme A + PA(10:0/a-21:0); enzyme: 1-acyl-sn-glycerol-3-phosphate acyltransferase alpha (AGPAT1)
5. Water + PA(10:0/a-21:0) => DG(10:0/a-21:0/0:0) + Phosphate; enzyme: Lipin 1 (LPIN1)
6. Isohexadecanoyl-CoA + DG(10:0/a-21:0/0:0) => Coenzyme A + TG(10:0/a-21:0/i-16:0); enzyme: Diacylglycerol O-acyltransferase 1 (DGAT1)

Linked pathways:
Glycolysis via Dihydroxyacetone phosphate

Proteins:
Glycerol-3-phosphate dehydrogenase [NAD(+)], cytoplasmic (GPD1, Q5EA88); Dihydroxyacetone phosphate acyltransferase (GNPAT, A4IF87); Lipin 1 (LPIN1, E1BPE8); Diacylglycerol O-acyltransferase 1 (DGAT1, Q8MK44); 1-acyl-sn-glycerol-3-phosphate acyltransferase alpha (AGPAT1, Q95JH2)

Metabolites:
Anteisoheneicosanoyl-CoA; Coenzyme A; DG(10:0/a-21:0/0:0); Decanoyl-CoA; Dihydroxyacetone phosphate; Glycerol 3-phosphate; Hydrogen Ion; Isohexadecanoyl-CoA; LPA(10:0/0:0); NAD; NADH; PA(10:0/a-21:0); Phosphate; TG(10:0/a-21:0/i-16:0); Water

Summary:
A triglyceride (TG, triacylglycerol, TAG, or triacylglyceride) is an ester derived from glycerol and three fatty acids. Triglycerides are the main constituents of body fat in humans and other animals, as well as vegetable fat. They are also present in the blood to enable the bidirectional transference of adipose fat and blood glucose from the liver, and are a major component of human skin oils (Wikipedia). De novo biosynthesis of triglycerides is also known as the phosphatidic acid pathway, and it is mainly associated with the liver and adipose tissue. All membrane-localized enzymes are coloured dark green in the image. First, dihydroxyacetone phosphate (or glycerone phosphate) from glycolysis is used by the cytosolic enzyme glycerol-3-phosphate dehydrogenase [NAD(+)] to synthesize sn-glycerol 3-phosphate. Second, the mitochondrial outer membrane enzyme glycerol-3-phosphate acyltransferase esterifies an acyl-group to the sn-1 position of sn-glycerol 3-phosphate to form 1-acyl-sn-glycerol 3-phosphate (lysophosphatidic acid or LPA). The next three steps are localized to the endoplasmic reticulum membrane. The enzyme 1-acyl-sn-glycerol-3-phosphate acyltransferase converts LPA into phosphatidic acid (1,2-diacyl-sn-glycerol 3-phosphate) by esterifying an acyl-group to the sn-2 position of the glycerol backbone. Next, magnesium-dependent phosphatidate phosphatase catalyzes the conversion of phosphatidic acid into diacylglycerol. Last, the enzyme diacylglycerol O-acyltransferase synthesizes triacylglycerol from diacylglycerol and a fatty acyl-CoA.

Pathway: De Novo Triacylglycerol Biosynthesis TG(10:0/a-21:0/i-16:0) (SMP0108824, PW109867)